One subsystem of Streptococcus pyogenes MGAS6180 SEED model (ModelSEED/ProjectNotebooks), a genome-scale metabolic model of Streptococcus pyogenes MGAS6180: 3 reactions and 3 genes.

reaction | equation | compartment | EC | gene rule | PMID
UTP:alpha-D-glucose-1-phosphate uridylyltransferase | UTP + Glucose-1-phosphate ⇌ PPi + UDP-glucose | cytosol | 2.7.7.9 | (peg.280) or (peg.904) | -
ATP:D-glucose 6-phosphotransferase | ATP + beta-D-Glucose ⇌ ADP + beta-D-Glucose 6-phosphate | cytosol | 2.7.1.1 | peg.1577 | -
ATP:D-glucose 6-phosphotransferase | ATP + D-Glucose ⇌ ADP + D-glucose-6-phosphate | cytosol | 2.7.1.1 | peg.1577 | -

Genes: peg.280, peg.904, peg.1577

Subsystem: Sucrose Metabolism